One subsystem of Bacillus anthracis str. Ames (ModelSEED/ProjectNotebooks), a genome-scale metabolic model of Bacillus anthracis str. Ames: 12 reactions and 11 genes.
The model file names no subsystems; reactions are grouped by the subsystem or pathway that their identifiers have in BiGG, VMH, KEGG or MetaCyc, so a group may be only a fragment of its pathway.

reaction | equation | compartment | EC | gene rule | PMID
Acetoacetyl-CoA:acetate CoA-transferase | Acetate + Acetoacetyl-CoA <-> Acetoacetate + Acetyl-CoA | cytosol | 2.8.3.-, 2.8.3.8 | peg_2108 and peg_2109 | -
Propanoate:CoA ligase (AMP-forming) | PPi + Propinol adenylate -> H+ + Propionate + ATP | cytosol | 6.2.1.1, 6.2.1.17 | peg_4541 | -
ATP:acetate phosphotransferase | H+ + Propionate + ATP <-> Propionyl phosphate + ADP | cytosol | 2.7.2.1, 2.7.2.15 | peg_4516 | -
acetyl-CoA:phosphate acetyltransferase | H+ + Phosphate + Propionyl-CoA <-> Propionyl phosphate + CoA | cytosol | 2.3.1.-, 2.3.1.222, 2.3.1.8 | peg_5214 | -
Propanoate:CoA ligase (ADP-forming) | Propionate + ATP + CoA <-> Phosphate + ADP + Propionyl-CoA | cytosol | 6.2.1.13 | peg_4541 | -
Acetyl-CoA:formate C-acetyltransferase | 2-Oxobutyrate + CoA <-> Formate + Propionyl-CoA | cytosol | 2.3.1.-, 2.3.1.54 | peg_473 | -
2-Methylcitrate oxaloacetate-lyase | H2O + Oxaloacetate + Propionyl-CoA -> H+ + 2-Methylcitrate + CoA | cytosol | 2.3.3.5, 4.1.3.31 | peg_2159 | -
2-Hydroxybutane-1,2,3-tricarboxylate hydro-lyase | 2-Methylcitrate <-> H2O + cis-2-Methylaconitate | cytosol | 4.2.1.79 | peg_2160 | -
(2S,3R)-3-Hydroxybutane-1,2,3-tricarboxylate hydro-lyase | Methylisocitrate <-> H2O + cis-2-Methylaconitate | cytosol | 4.2.1.99 | peg_3368 | -
Glycerone-phosphate phospho-lyase | Glycerone-phosphate -> H+ + Phosphate + 2-Oxopropanal | cytosol | 4.2.3.3 | peg_1434 | -
Propinol adenylate:CoA ligase (AMP-forming) | Propinol adenylate + CoA -> AMP + Propionyl-CoA | cytosol | 6.2.1.1, 6.2.1.17 | peg_4541 | -
(2S,3R)-3-Hydroxybutane-1,2,3-tricarboxylate pyruvate-lyase | Methylisocitrate <-> Pyruvate + Succinate | cytosol | 4.1.3.30 | peg_2161 | -

Subsystem: Propanoate metabolism